Beta-alanine metabolism in Streptococcus agalactiae str Gottschalk 999B
Subsystem of AGORA2 Streptococcus agalactiae str Gottschalk 999B, a genome-scale metabolic model of Streptococcus agalactiae str Gottschalk 999B, version 2.01. It holds 7 reactions and 11 genes.

1. Aminobutyraldehyde Dehydrogenase (ABUTD), EC 1.2.1.-, 1.2.1.19, 1.2.1.3
   4-Aminobutanal + H2O + NAD+ -> 4-Aminobutanoate + 2 H+ + NADH  (cytosol)
   Genes: WP_000323650.1 or (SAG0216_RS114110 or WP_000542450.1)

2. 4-Aminobutyraldehyde:nad[c]+ oxidoreductase (ABUTR), EC 1.2.1.3
   4-Aminobutanal + H2O + NADP+ <-> 4-Aminobutanoate + 2 H+ + NADPH  (cytosol)
   Genes: WP_000323650.1

3. beta-Alanyl-CoA cmmonia-lyase (BACOAAL)
   beta-Alanyl-CoA <-> H+ + Ammonium + acryloyl-CoA(4-)  (cytosol)
   Genes: SAG0216_RS114060 or WP_000164574.1

4. beta-Alanyl-N(pai)-methyl-L-histidine hydrolase (BAMHH)
   Anserine + H2O <-> 3-Methylhistidine + beta-alanine  (cytosol)
   Genes: SAG0216_RS117705

5. N-(D-1-carboxyethyl)-beta-alanine:NAD+ oxidoreductase(beta-alanine-forming) (CEBALAOR)
   beta-Alanopine + H2O + NAD+ <-> beta-alanine + H+ + NADH + Pyruvate  (cytosol)
   Genes: WP_000358401.1 or SAG0216_RS120405 or QOR44_RS06445 [WP_000166043.1]

6. N-Acetyl-beta-alanine amidohydrolase (NABALAAH)
   H2O + N-Acetyl-beta-alanine <-> Acetate + beta-alanine  (cytosol)
   Genes: nagA [WP_000170470.1] or SAG0216_RS112820

7. Beta-Aminopropion Aldehyde:NAD+ Oxidoreductase (BAMPPALDOX)
   beta-Aminopropion aldehyde + H2O + NAD+ -> beta-alanine + 2 H+ + NADH  (cytosol)
   Genes: WP_000323650.1